One subsystem of 2702.147 (emmamglass/bacterialvaginosis_interactions), a genome-scale metabolic model of Gardnerella vaginalis: 5 reactions and 4 genes.
The model file names no subsystems; reactions are grouped by the subsystem or pathway that their identifiers have in BiGG, VMH, KEGG or MetaCyc, so a group may be only a fragment of its pathway.
Identifiers like gva:HMPREF0424_1133 are KEGG genes, often of other species, which seem to stand in for this genome's matching genes.

1. 6-Methylthiopurine 5'-Monophosphate Ribonucleotide:Diphosphate Phospho-D-Ribosyltransferase, EC 2.4.2.8
   6-Methylmercaptopurine + PRPP <=> 6-Methylthioinosine-5'-monophosphate + PPi + H+  (cytosol)
   Genes: gva:HMPREF0424_1133

2. 6-Thioinosine 5'-Monophosphate:Diphosphate Phospho-D-Ribosyltransferase, EC 2.4.2.8
   Mercaptopurine + PRPP <=> 6-Thioinosine 5'-monophosphate + PPi + H+  (cytosol)
   Genes: gva:HMPREF0424_1133

3. 6-thioinosine 5'-monophosphate:NAD+ oxidoreductase, EC 1.1.1.205
   6-Thioinosine 5'-monophosphate + H2O + NAD <=> 6-Thioxanthine 5'-monophosphate + NADH + H+  (cytosol)
   Genes: gva:HMPREF0424_1082 or gva:HMPREF0424_0814

4. 6-Thioxanthine 5'-Monophosphate:L-Glutamine Amido-Ligase (Amp-Forming), EC 6.3.5.2
   H2O + ATP + L-Glutamine + 6-Thioxanthine 5'-monophosphate <=> 6-Thioguanosine monophosphate + PPi + AMP + L-Glutamate + 3 H+  (cytosol)
   Genes: gva:HMPREF0424_0626

5. 6-Thioguanosine Monophosphate:Diphosphate Phospho-D-Ribosyltransferase, EC 2.4.2.8
   Thioguanine + PRPP <=> 6-Thioguanosine monophosphate + PPi + H+  (cytosol)
   Genes: gva:HMPREF0424_1133

Subsystem: Drug metabolism - other enzymes